Fatty acid metabolism in Homo sapiens
Subsystem of Generic genome-scale metabolic model of Homo sapiens (QuantitativeBiology/ai-hackathon-humangem), a genome-scale metabolic model of Homo sapiens. It holds 44 reactions and 10 genes.

1. mead acid (omega-1)-hydroxylase, EC 1.14.14.1
   H+ + mead acid + NADPH + O2 => H2O + NADP+ + 19-hydroxy-(5Z,8Z,11Z)-eicosatrienoate  (endoplasmic reticulum)
   Genes: CYP2E1
   Evidence: PMID 18577768

2. eicosapentaenoate (omega-1)-hydroxylase, EC 1.14.14.1
   EPA + H+ + NADPH + O2 => H2O + NADP+ + 19-hydroxy-(5Z,8Z,11Z,14Z,17Z)-eicosapentaenoate  (endoplasmic reticulum)
   Genes: CYP2E1
   Evidence: PMID 18577768

3. docosahexaenoate (omega-1)-hydroxylase, EC 1.14.14.1
   DHA + H+ + NADPH + O2 => H2O + NADP+ + 21-hydroxy-(4Z,7Z,10Z,13Z,16Z,19Z)-docosahexaenoate  (endoplasmic reticulum)
   Genes: CYP2E1
   Evidence: PMID 18577768

4. laurate (omega-1)-hydroxylase, EC 1.14.14.1
   H+ + lauric acid + NADPH + O2 => H2O + NADP+ + 11-hydroxydodecanoate  (endoplasmic reticulum)
   Genes: CYP2E1
   Evidence: PMID 10553002

5. MAR20046, EC 1.2.1.3
   H2O + hexadecenal + NAD+ => 2 H+ + NADH + (E)-hexadec-2-enoate  (endoplasmic reticulum)
   Genes: ALDH3A2

6. MAR20047, EC 1.2.1.3
   H2O + hexadecenal + NAD+ => 2 H+ + NADH + (E)-hexadec-2-enoate  (cytosol)
   Genes: ALDH3A2

7. MAR20048, EC 1.2.1.48
   2 H+ + NADH + palmitate => H2O + hexadecanal + NAD+  (endoplasmic reticulum)
   Genes: ALDH3A2

8. MAR20049, EC 1.2.1.-
   H2O + NAD+ + 22-oxodocosanoate => 2 H+ + NADH + docosanedioic acid  (endoplasmic reticulum)
   Genes: ALDH3A2

9. MAR20050, EC 1.2.1.-
   H2O + NAD+ + 22-oxodocosanoate => 2 H+ + NADH + docosanedioic acid  (cytosol)
   Genes: ALDH3A2

10. MAR20051, EC 1.2.1.-
   2(S)-pristanal + H2O + NAD+ => 2 H+ + NADH + (2S)-pristanic acid  (endoplasmic reticulum)
   Genes: ALDH3A2

11. MAR20053, EC 1.2.1.48
   H2O + NAD+ + octadecanal => 2 H+ + NADH + stearate  (endoplasmic reticulum)
   Genes: ALDH3A2

12. MAR20054, EC 1.2.1.48
   H2O + NAD+ + octadecanal => 2 H+ + NADH + stearate  (cytosol)
   Genes: ALDH3A2

13. MAR20055, EC 1.2.1.3, 1.2.1.48, 1.2.1.5
   2 H+ + lauric acid + NADH => H2O + NAD+ + dodecanal  (endoplasmic reticulum)
   Genes: ALDH3A2

14. MAR20057, EC 1.2.1.3, 1.2.1.48, 1.2.1.5
   H2O + NAD+ + decanal => decanoic acid + 2 H+ + NADH  (endoplasmic reticulum)
   Genes: ALDH3A2

15. MAR20058, EC 1.2.1.3, 1.2.1.48, 1.2.1.5
   H2O + NAD+ + decanal => decanoic acid + 2 H+ + NADH  (cytosol)
   Genes: ALDH3A2

16. MAR20059, EC 1.2.1.48, 1.2.1.5
   H2O + NAD+ + tetradecanal => 2 H+ + myristic acid + NADH  (endoplasmic reticulum)
   Genes: ALDH3A2

17. myristate (omega-1)-hydroxylase, EC 1.14.14.1
   H+ + myristic acid + NADPH + O2 => H2O + NADP+ + 13-hydroxytetradecanoate  (endoplasmic reticulum)
   Genes: CYP2E1
   Evidence: PMID 10553002

18. MAR20060, EC 1.2.1.48, 1.2.1.5
   H2O + NAD+ + tetradecanal => 2 H+ + myristic acid + NADH  (cytosol)
   Genes: ALDH3A2

19. MAR20062, EC 1.2.1.3, 1.2.1.5
   H2O + NAD+ + heptanal => 2 H+ + heptylic acid + NADH  (endoplasmic reticulum)
   Genes: ALDH3A2

20. MAR20063, EC 1.2.1.3, 1.2.1.5
   H2O + NAD+ + heptanal => 2 H+ + heptylic acid + NADH  (cytosol)
   Genes: ALDH3A2

21. MAR20067, EC 1.1.1.1
   NAD+ + all-trans-4-hydroxyretinol => H+ + NADH + all-trans-4-hydroxyretinal  (cytosol)
   Genes: ADH1B

22. MAR20073, EC 3.5.1.23
   H2O + N-(5Z,8Z,11Z,14Z-eicosatetraenoyl)-sphinganine => arachidonate + sphinganine  (endoplasmic reticulum)
   Genes: ACER3

23. MAR20074, EC 3.5.1.23
   H2O + N-(5Z,8Z,11Z,14Z-eicosatetraenoyl)-sphinganine => arachidonate + sphinganine  (Golgi apparatus)
   Genes: ACER3

24. MAR20075, EC 3.5.1.23
   H2O + N-(5Z,8Z,11Z,14Z-eicosatetraenoyl)-(4R)-hydroxysphinganine => arachidonate + phytosphingosine  (endoplasmic reticulum)
   Genes: ACER3

25. MAR20076, EC 3.5.1.23
   H2O + N-(5Z,8Z,11Z,14Z-eicosatetraenoyl)-(4R)-hydroxysphinganine => arachidonate + phytosphingosine  (Golgi apparatus)
   Genes: ACER3

26. MAR20077, EC 3.5.1.23
   H2O + N-(11Z-eicosenoyl)-sphing-4-enine => cis-gondoic acid + sphingosine  (endoplasmic reticulum)
   Genes: ACER3

27. MAR20078, EC 3.5.1.23
   H2O + N-(11Z-eicosenoyl)-sphing-4-enine => cis-gondoic acid + sphingosine  (Golgi apparatus)
   Genes: ACER3

28. MAR20079, EC 3.5.1.23
   H2O + N-(11Z-eicosenoyl)-sphinganine => cis-gondoic acid + sphinganine  (endoplasmic reticulum)
   Genes: ACER3

29. MAR20080, EC 3.5.1.23
   H2O + N-(11Z-eicosenoyl)-sphinganine => cis-gondoic acid + sphinganine  (Golgi apparatus)
   Genes: ACER3

30. MAR20081, EC 3.5.1.23
   H2O + N-(11Z-eicosenoyl)-(4R)-hydroxysphinganine => cis-gondoic acid + phytosphingosine  (endoplasmic reticulum)
   Genes: ACER3

31. MAR20082, EC 3.5.1.23
   H2O + N-(11Z-eicosenoyl)-(4R)-hydroxysphinganine => cis-gondoic acid + phytosphingosine  (Golgi apparatus)
   Genes: ACER3

32. MAR20083, EC 3.5.1.23
   H2O + N-(9Z-octadecenoyl)-sphing-4-enine => oleate + sphingosine  (endoplasmic reticulum)
   Genes: ACER3

33. MAR20084, EC 3.5.1.23
   H2O + N-(9Z-octadecenoyl)-sphing-4-enine => elaidate + sphingosine  (Golgi apparatus)
   Genes: ACER3

34. MAR20085, EC 3.5.1.23
   H2O + N-(9Z-octadecenoyl)-sphinganine => oleate + sphinganine  (endoplasmic reticulum)
   Genes: ACER3

35. MAR20086, EC 3.5.1.23
   H2O + N-(9Z-octadecenoyl)-sphinganine => elaidate + sphinganine  (Golgi apparatus)
   Genes: ACER3

36. MAR20087, EC 3.5.1.23
   H2O + N-(9Z-octadecenoyl)-(4R)-hydroxysphinganine => oleate + phytosphingosine  (endoplasmic reticulum)
   Genes: ACER3

37. MAR20088, EC 3.5.1.23
   H2O + N-(9Z-octadecenoyl)-(4R)-hydroxysphinganine => elaidate + phytosphingosine  (Golgi apparatus)
   Genes: ACER3

38. MAR20093, EC 3.5.1.60, 3.5.1.99
   H2O + Palmitoylethanolamide => ethanolamine + palmitate  (cytosol)
   Genes: NAAA

39. MAR20016, EC 1.2.1.48
   2 H+ + NADH + palmitate => H2O + hexadecanal + NAD+  (cytosol)
   Genes: ALDH3B2 or ALDH3B2 or ALDH3B1 or ALDH3A2

40. MAR20094, EC 3.5.1.99
   H2O + C12:0-Ethanolamide, Didecanoyl Ethanolamide => ethanolamine + lauric acid  (cytosol)
   Genes: NAAA

41. MAR20056, EC 1.2.1.3, 1.2.1.48, 1.2.1.5
   2 H+ + lauric acid + NADH => H2O + NAD+ + dodecanal  (cytosol)
   Genes: ALDH3A2

42. MAR20095, EC 3.5.1.99
   H2O + C14:0-Ethanolamide, Tetradecanoyl Ethanolamide => ethanolamine + myristic acid  (cytosol)
   Genes: NAAA

43. MAR20096, EC 3.5.1.23
   H2O + N-hexadecanoylsphing-4-enine => palmitate + sphingosine  (cytosol)
   Genes: ASAH1 or NAAA or ACER2 or ASAH2

44. MAR20097, EC 3.5.1.23
   H2O + N-dodecanoylsphing-4-enine => lauric acid + sphingosine  (cytosol)
   Genes: ASAH1 or NAAA or ACER2 or ASAH2